# Biosynthesis of secondary metabolites - Phaeobacter piscinae (part 3 of 3)
KEGG pathway ppic01110
Organism: Phaeobacter piscinae (Prokaryotes > Bacteria > Alphaproteobacteria > Phaeobacter)
Derived from the reference map by orthology, which does not show that the pathway is active here.

## Further reactions
* Phosphatidyl-N-dimethylethanolamine <=> Phosphatidylcholine. S-Adenosyl-L-methionine + Phosphatidyl-N-dimethylethanolamine <=> S-Adenosyl-L-homocysteine + Phosphatidylcholine (R01320, EC 2.1.1.71). Catalysed by phosphatidylethanolamine/phosphatidyl-N-methylethanolamine N-methyltransferase: pmtA.
* ADP <=> ATP. ATP + NDP <=> ADP + Nucleoside triphosphate (R00331, EC 2.7.4.6). Catalysed by nucleoside-diphosphate kinase: ndk (PhaeoP14_01785).
* L-Glutamate 5-semialdehyde <=> L-Glutamyl 5-phosphate. L-Glutamate 5-semialdehyde + Orthophosphate + NADP+ <=> L-Glutamyl 5-phosphate + NADPH + H+ (R03313, EC 1.2.1.41). Catalysed by glutamate-5-semialdehyde dehydrogenase: proA (PhaeoP14_01459).
* N-Acetyl-L-glutamate 5-semialdehyde <=> N-Acetyl-L-glutamate 5-phosphate. N-Acetyl-L-glutamate 5-semialdehyde + Orthophosphate + NADP+ <=> N-Acetyl-L-glutamate 5-phosphate + NADPH + H+ (R03443, EC 1.2.1.38). Catalysed by N-acetyl-gamma-glutamyl-phosphate reductase: argC (PhaeoP14_01605).
* L-Ornithine <=> Putrescine. L-Ornithine <=> Putrescine + CO2 (R00670, EC 4.1.1.17). Catalysed by ornithine decarboxylase: PhaeoP14_00298, PhaeoP14_01083.
* S-Adenosylmethioninamine + Putrescine <=> Spermidine. S-Adenosylmethioninamine + Putrescine <=> 5'-Methylthioadenosine + Spermidine (R01920, EC 2.5.1.16). Catalysed by spermidine synthase: speE (PhaeoP14_01352).
* L-Ornithine <=> L-Proline. L-Ornithine <=> L-Proline + Ammonia (R00671, EC 4.3.1.12). Catalysed by ornithine cyclodeaminase: arcB (PhaeoP14_01541).
* sn-Glycerol 3-phosphate <=> Glycerone phosphate. sn-Glycerol 3-phosphate + NAD+ <=> Glycerone phosphate + NADH + H+ (R00842, EC 1.1.1.94). Catalysed by glycerol-3-phosphate dehydrogenase (NAD(P)+): gpsA (PhaeoP14_03357).
* sn-Glycerol 3-phosphate <=> Glycerone phosphate. sn-Glycerol 3-phosphate + NADP+ <=> Glycerone phosphate + NADPH + H+ (R00844, EC 1.1.1.94). Catalysed by glycerol-3-phosphate dehydrogenase (NAD(P)+): gpsA.
* sn-Glycerol 3-phosphate <=> Glycerone phosphate. sn-Glycerol 3-phosphate + FAD <=> Glycerone phosphate + FADH2 (R00848, EC 1.1.5.3). Catalysed by glycerol-3-phosphate dehydrogenase: glpD (PhaeoP14_00747).
* sn-Glycerol 3-phosphate <=> 1-Acyl-sn-glycerol 3-phosphate. sn-Glycerol 3-phosphate + Acyl-CoA <=> 1-Acyl-sn-glycerol 3-phosphate + CoA (R00851, EC 2.3.1.15). Catalysed by glycerol-3-phosphate O-acyltransferase: PhaeoP14_00303.
* sn-Glycerol 3-phosphate <=> 1-Acyl-sn-glycerol 3-phosphate. Acyl phosphate + sn-Glycerol 3-phosphate <=> 1-Acyl-sn-glycerol 3-phosphate + Orthophosphate (R12241, EC 2.3.1.275). Catalysed by acyl phosphate:glycerol-3-phosphate acyltransferase: plsY (PhaeoP14_00219).
* D-Ribulose 5-phosphate <=> D-Xylulose 5-phosphate (R01529, EC 5.1.3.1). Catalysed by ribulose-phosphate 3-epimerase: rpe (PhaeoP14_00334).
* 2-Polyprenyl-6-methoxyphenol <=> 2-Polyprenyl-6-methoxy-1,4-benzoquinone. 2-Polyprenyl-6-methoxyphenol + Oxygen <=> 2-Polyprenyl-6-methoxy-1,4-benzoquinone + H2O (R08773, EC 1.14.13.-). Catalysed by 2-octaprenyl-6-methoxyphenol hydroxylase: PhaeoP14_00585, PhaeoP14_03124.
* 2-Polyprenyl-6-methoxy-1,4-benzoquinone <=> 2-Polyprenyl-3-methyl-6-methoxy-1,4-benzoquinone. 2-Polyprenyl-6-methoxy-1,4-benzoquinone + S-Adenosyl-L-methionine <=> 2-Polyprenyl-3-methyl-6-methoxy-1,4-benzoquinone + S-Adenosyl-L-homocysteine (R08774). Catalysed by demethylmenaquinone methyltransferase / 2-methoxy-6-polyprenyl-1,4-benzoquinol methylase: ubiE.
* D-Fructose 1,6-bisphosphate <=> Glycerone phosphate + D-Glyceraldehyde 3-phosphate (R01068, EC 4.1.2.13). Catalysed by fructose-bisphosphate aldolase, class I: fda (PhaeoP14_02179); fructose-bisphosphate aldolase, class II: PhaeoP14_00642.
* D-Glyceraldehyde 3-phosphate <=> Glycerone phosphate (R01015, EC 5.3.1.1). Catalysed by triosephosphate isomerase (TIM): tpiA (PhaeoP14_01875).
* D-Glyceraldehyde 3-phosphate <=> 3-Phospho-D-glyceroyl phosphate. D-Glyceraldehyde 3-phosphate + Orthophosphate + NAD+ <=> 3-Phospho-D-glyceroyl phosphate + NADH + H+ (R01061, EC 1.2.1.12). Catalysed by glyceraldehyde 3-phosphate dehydrogenase (phosphorylating): gapA (PhaeoP14_00473), gapB (PhaeoP14_01623), gap (PhaeoP14_02489).
* D-Glyceraldehyde 3-phosphate + D-Fructose 6-phosphate <=> D-Erythrose 4-phosphate + D-Xylulose 5-phosphate. D-Fructose 6-phosphate + D-Glyceraldehyde 3-phosphate <=> D-Erythrose 4-phosphate + D-Xylulose 5-phosphate (R01067, EC 2.2.1.1). Catalysed by transketolase: tktA (PhaeoP14_01620).
* D-Glyceraldehyde 3-phosphate + Sedoheptulose 7-phosphate <=> D-Xylulose 5-phosphate + D-Ribose 5-phosphate. Sedoheptulose 7-phosphate + D-Glyceraldehyde 3-phosphate <=> D-Ribose 5-phosphate + D-Xylulose 5-phosphate (R01641, EC 2.2.1.1). Catalysed by transketolase: tktA.
* D-Ribose 5-phosphate <=> 5-Phospho-alpha-D-ribose 1-diphosphate. ATP + D-Ribose 5-phosphate <=> AMP + 5-Phospho-alpha-D-ribose 1-diphosphate (R01049, EC 2.7.6.1). Catalysed by ribose-phosphate pyrophosphokinase: prs (PhaeoP14_02291).
* D-Ribose 5-phosphate <=> D-Ribulose 5-phosphate (R01056, EC 5.3.1.6). Catalysed by ribose 5-phosphate isomerase A: rpiA (PhaeoP14_02160); ribose 5-phosphate isomerase B: rpiB (PhaeoP14_00991).
* D-Glyceraldehyde 3-phosphate + Sedoheptulose 7-phosphate <=> D-Erythrose 4-phosphate + D-Fructose 6-phosphate. Sedoheptulose 7-phosphate + D-Glyceraldehyde 3-phosphate <=> D-Erythrose 4-phosphate + D-Fructose 6-phosphate (R08575, EC 2.2.1.2). Catalysed by transaldolase: tal (PhaeoP14_00500).
* D-Fructose 6-phosphate <=> D-Fructose 1,6-bisphosphate. D-Fructose 1,6-bisphosphate + H2O <=> D-Fructose 6-phosphate + Orthophosphate (R00762, EC 3.1.3.11). Catalysed by fructose-1,6-bisphosphatase II / sedoheptulose-1,7-bisphosphatase: glpX (PhaeoP14_00785).
* 2-Oxoadipate <=> Glutaryl-CoA. 2-Oxoadipate + CoA + NAD+ <=> Glutaryl-CoA + CO2 + NADH + H+ (R01933, EC 1.2.1.-). Catalysed by dihydrolipoyl dehydrogenase: lpd2, lpdA2, lpdA; 2-oxoglutarate dehydrogenase E2 component (dihydrolipoamide succinyltransferase): sucB.
* Glutaryl-CoA <=> Crotonoyl-CoA. Glutaryl-CoA + Electron-transferring flavoprotein <=> Crotonoyl-CoA + Reduced electron-transferring flavoprotein + CO2 (R02488, EC 1.3.8.6). Catalysed by glutaryl-CoA dehydrogenase: PhaeoP14_01476.
* N6-(L-1,3-Dicarboxypropyl)-L-lysine <=> L-Lysine. N6-(L-1,3-Dicarboxypropyl)-L-lysine + NAD+ + H2O <=> L-Lysine + 2-Oxoglutarate + NADH + H+ (R00715, EC 1.5.1.7). Catalysed by saccharopine dehydrogenase (NAD+, L-lysine forming): PhaeoP14_03069.
* Indole <=> L-Tryptophan. L-Serine + Indole <=> L-Tryptophan + H2O (R00674, EC 4.2.1.20). Catalysed by tryptophan synthase alpha chain: trpA; tryptophan synthase beta chain: trpB.
* S-Adenosyl-L-methionine <=> S-Adenosylmethioninamine. S-Adenosyl-L-methionine + H+ <=> S-Adenosylmethioninamine + CO2 (R00178, EC 4.1.1.50). Catalysed by S-adenosylmethionine decarboxylase: speH (PhaeoP14_01353).
* L-Arginine <=> Urea + L-Ornithine. L-Arginine + H2O <=> L-Ornithine + Urea (R00551, EC 3.5.3.1). Catalysed by arginase: arcA (PhaeoP14_01539).
* Agmatine <=> Putrescine. Agmatine + H2O <=> Putrescine + Urea (R01157, EC 3.5.3.11). Catalysed by agmatinase: speB2 (PhaeoP14_01803).
* Agmatine <=> N-Carbamoylputrescine. Agmatine + H2O <=> N-Carbamoylputrescine + Ammonia (R01416, EC 3.5.3.12). Catalysed by agmatine deiminase: PhaeoP14_02394.
* Propanoyl-CoA <=> (S)-Methylmalonyl-CoA. ATP + Propanoyl-CoA + HCO3- <=> ADP + Orthophosphate + (S)-Methylmalonyl-CoA (R01859, EC 6.4.1.3). Catalysed by propionyl-CoA carboxylase alpha subunit: pccA (PhaeoP14_01966); propionyl-CoA carboxylase beta subunit: pccB (PhaeoP14_01971).
* Prephenate <=> 3-(4-Hydroxyphenyl)pyruvate. Prephenate + NAD+ <=> 3-(4-Hydroxyphenyl)pyruvate + CO2 + NADH + H+ (R01728, EC 1.3.1.12). Catalysed by cyclohexadieny/prephenate dehydrogenase: tyrC; prephenate dehydrogenase: PhaeoP14_00592.
* Isocitrate <=> Oxalosuccinate. Isocitrate + NADP+ <=> Oxalosuccinate + NADPH + H+ (R01899, EC 1.1.1.42). Catalysed by isocitrate dehydrogenase: icd (PhaeoP14_02595).
* Oxalosuccinate <=> 2-Oxoglutarate. Oxalosuccinate <=> 2-Oxoglutarate + CO2 (R00268, EC 1.1.1.42). Catalysed by isocitrate dehydrogenase: icd.
* (S)-Malate <=> Fumarate. (S)-Malate <=> Fumarate + H2O (R01082, EC 4.2.1.2). Catalysed by fumarate hydratase, class II: fumC (PhaeoP14_01274).
* D-Glucose 1-phosphate <=> alpha-D-Glucose 6-phosphate (R00959, EC 5.4.2.2). Catalysed by phosphomannomutase / phosphoglucomutase: algC.
* alpha-D-Glucose 6-phosphate <=> beta-D-Glucose 6-phosphate (R02739, EC 5.3.1.9). Catalysed by glucose-6-phosphate isomerase: pgi (PhaeoP14_02559).
* beta-D-Glucose 6-phosphate <=> D-Glucono-1,5-lactone 6-phosphate. beta-D-Glucose 6-phosphate + NADP+ <=> D-Glucono-1,5-lactone 6-phosphate + NADPH + H+ (R02736, EC 1.1.1.363, 1.1.1.49). Catalysed by glucose-6-phosphate 1-dehydrogenase: zwf1 (PhaeoP14_01420), zwf2 (PhaeoP14_02560).
* D-Glucono-1,5-lactone 6-phosphate <=> 6-Phospho-D-gluconate. D-Glucono-1,5-lactone 6-phosphate + H2O <=> 6-Phospho-D-gluconate (R02035, EC 3.1.1.31). Catalysed by 6-phosphogluconolactonase: pgl (PhaeoP14_01421).
* beta-D-Glucose 6-phosphate <=> D-Glucono-1,5-lactone 6-phosphate. beta-D-Glucose 6-phosphate + NAD+ <=> D-Glucono-1,5-lactone 6-phosphate + NADH + H+ (R10907, EC 1.1.1.363). Catalysed by glucose-6-phosphate 1-dehydrogenase: zwf1, zwf2.
* alpha-D-Glucose 6-phosphate <=> beta-D-Fructose 6-phosphate (R02740, EC 5.3.1.9). Catalysed by glucose-6-phosphate isomerase: pgi.
* alpha-D-Glucose 6-phosphate <=> D-Fructose 6-phosphate (R13199, EC 5.3.1.9). Catalysed by glucose-6-phosphate isomerase: pgi.
* D-Glucose 1-phosphate <=> D-Glucose 6-phosphate (R08639, EC 5.4.2.2). Catalysed by phosphomannomutase / phosphoglucomutase: algC.
* D-Glucose 6-phosphate <=> D-Glucose. ATP + D-Glucose <=> ADP + D-Glucose 6-phosphate (R00299, EC 2.7.1.2). Catalysed by glucokinase: glk (PhaeoP14_00464).
* D-Glucose 6-phosphate <=> D-Fructose 6-phosphate (R00771, EC 5.3.1.9). Catalysed by glucose-6-phosphate isomerase: pgi.
* 1D-myo-Inositol 3-phosphate <=> myo-Inositol. 1D-myo-Inositol 3-phosphate + H2O <=> myo-Inositol + Orthophosphate (R01187, EC 3.1.3.25). Catalysed by myo-inositol-1(or 4)-monophosphatase: suhB1 (PhaeoP14_01091), suhB2 (PhaeoP14_03147).
* myo-Inositol <=> 2,4,6/3,5-Pentahydroxycyclohexanone. myo-Inositol + NAD+ <=> 2,4,6/3,5-Pentahydroxycyclohexanone + NADH + H+ (R01183, EC 1.1.1.18). Catalysed by myo-inositol 2-dehydrogenase / D-chiro-inositol 1-dehydrogenase: idhA (PhaeoP14_00641), PhaeoP14_01226.
* L-Homoserine <=> O-Succinyl-L-homoserine. Succinyl-CoA + L-Homoserine <=> CoA + O-Succinyl-L-homoserine (R01777, EC 2.3.1.46). Catalysed by homoserine O-succinyltransferase/O-acetyltransferase: metA (PhaeoP14_01362).
* Succinate <=> Succinyl-CoA. ATP + Succinate + CoA <=> ADP + Orthophosphate + Succinyl-CoA (R00405, EC 6.2.1.5). Catalysed by succinyl-CoA synthetase alpha subunit: sucD (PhaeoP14_00279); succinyl-CoA synthetase beta subunit: sucC (PhaeoP14_00281).
* Succinate <=> Fumarate. Quinone + Succinate <=> Hydroquinone + Fumarate (R02164, EC 1.3.5.1). Catalysed by succinate dehydrogenase flavoprotein subunit: sdhA (PhaeoP14_00293); succinate dehydrogenase iron-sulfur subunit: sdhB (PhaeoP14_00296); succinate dehydrogenase cytochrome b subunit: sdhC (PhaeoP14_00291); succinate dehydrogenase membrane anchor subunit: sdhD (PhaeoP14_00292).
* L-Threonine <=> Glycine. L-Threonine <=> Glycine + Acetaldehyde (R00751, EC 4.1.2.48). Catalysed by threonine aldolase: ltaE (PhaeoP14_02287).
* L-Threonine <=> 2-Oxobutanoate. L-Threonine <=> 2-Oxobutanoate + Ammonia (R00996, EC 4.3.1.19). Catalysed by threonine dehydratase: PhaeoP14_00377, PhaeoP14_03299, PhaeoP14_03437.
* Penicillin <=> 6-Aminopenicillanate. Penicillin + H2O <=> Carboxylate + 6-Aminopenicillanate (R02170, EC 3.5.1.11). Catalysed by penicillin G amidase: quiP (PhaeoP14_01391).
* Fe-coproporphyrin III <=> Coproporphyrin III. Fe-coproporphyrin III + 2 H+ <=> Coproporphyrin III + Fe2+ (R11329, EC 4.99.1.9). Catalysed by protoporphyrin/coproporphyrin ferrochelatase: hemH.
* Aminofructose 6-phosphate <=> Iminoerythrose 4-phosphate. Aminofructose 6-phosphate + D-Ribose 5-phosphate <=> Iminoerythrose 4-phosphate + Sedoheptulose 7-phosphate (R06590, EC 2.2.1.1). Catalysed by transketolase: tktA.
* AMP <=> ADP. ATP + AMP <=> 2 ADP (R00127, EC 2.7.4.3). Catalysed by adenylate kinase: adk2 (PhaeoP14_01213), adk1 (PhaeoP14_02873).
* IMP <=> 1-(5'-Phosphoribosyl)-5-formamido-4-imidazolecarboxamide. IMP + H2O <=> 1-(5'-Phosphoribosyl)-5-formamido-4-imidazolecarboxamide (R01127, EC 3.5.4.10). Catalysed by phosphoribosylaminoimidazolecarboxamide formyltransferase / IMP cyclohydrolase: purH (PhaeoP14_03085).
* IMP <=> Xanthosine 5'-phosphate. IMP + NAD+ + H2O <=> Xanthosine 5'-phosphate + NADH + H+ (R01130, EC 1.1.1.205). Catalysed by IMP dehydrogenase: guaB (PhaeoP14_01426).
* Xanthosine 5'-phosphate <=> Xanthine. Xanthosine 5'-phosphate + Diphosphate <=> Xanthine + 5-Phospho-alpha-D-ribose 1-diphosphate (R02142, EC 2.4.2.22, 2.4.2.8). Catalysed by hypoxanthine phosphoribosyltransferase: hpt (PhaeoP14_01375); xanthine phosphoribosyltransferase: gpt (PhaeoP14_01583).
* Xanthosine 5'-phosphate <=> Xanthosine. Xanthosine 5'-phosphate + H2O <=> Xanthosine + Orthophosphate (R02719, EC 3.1.3.5). Catalysed by 5'/3'-nucleotidase: surE (PhaeoP14_00995); 5'-nucleotidase / UDP-sugar diphosphatase: PhaeoP14_01136.
* Xanthosine <=> Xanthine. Xanthosine + Orthophosphate <=> Xanthine + alpha-D-Ribose 1-phosphate (R02297, EC 2.4.2.1). Catalysed by purine-nucleoside phosphorylase: deoD (PhaeoP14_00300).
* Sulfate <=> Adenylyl sulfate. ATP + Sulfate <=> Diphosphate + Adenylyl sulfate (R00529, EC 2.7.7.4). Catalysed by sulfate adenylyltransferase: PhaeoP14_02266.
* N-Acetylornithine <=> L-Ornithine. N-Acetylornithine + H2O <=> Acetate + L-Ornithine (R00669, EC 3.5.1.16). Catalysed by acetylornithine deacetylase: argE1 (PhaeoP14_00704), argE2 (PhaeoP14_00932).
* Ethanol <=> Acetaldehyde. Ethanol + NAD+ <=> Acetaldehyde + NADH + H+ (R00754, EC 1.1.1.1). Catalysed by S-(hydroxymethyl)glutathione dehydrogenase / alcohol dehydrogenase: frmA_1 (PhaeoP14_00170), PhaeoP14_00373, frmA_2 (PhaeoP14_03706), frmA_3 (PhaeoP14_03721).
* 5-Phosphoribosylamine <=> 5-Phospho-alpha-D-ribose 1-diphosphate. 5-Phosphoribosylamine + Diphosphate + L-Glutamate <=> L-Glutamine + 5-Phospho-alpha-D-ribose 1-diphosphate + H2O (R01072, EC 2.4.2.14). Catalysed by amidophosphoribosyltransferase: PhaeoP14_00999.
* L-Leucine <=> 4-Methyl-2-oxopentanoate. L-Leucine + H2O + NAD+ <=> 4-Methyl-2-oxopentanoate + Ammonia + NADH + H+ (R01088, EC 1.4.1.9). Catalysed by leucine dehydrogenase: ldh.
* L-Leucine <=> 4-Methyl-2-oxopentanoate. L-Leucine + 2-Oxoglutarate <=> 4-Methyl-2-oxopentanoate + L-Glutamate (R01090, EC 2.6.1.42). Catalysed by branched-chain amino acid aminotransferase: PhaeoP14_00319, ilvE, PhaeoP14_03305.
* Butanoyl-CoA <=> Crotonoyl-CoA. Butanoyl-CoA + FAD <=> FADH2 + Crotonoyl-CoA (R01175, EC 1.3.8.7). Catalysed by acyl-CoA dehydrogenase: PhaeoP14_00481, PhaeoP14_01125, acdA3 (PhaeoP14_03229).
* alpha-D-Glucose <=> beta-D-Glucose (R01602, EC 5.1.3.3). Catalysed by aldose 1-epimerase: PhaeoP14_03500.
* beta-D-Glucose <=> beta-D-Glucose 6-phosphate. ATP + beta-D-Glucose <=> ADP + beta-D-Glucose 6-phosphate (R01600, EC 2.7.1.2). Catalysed by glucokinase: glk.
* Apo-[acyl-carrier protein] <=> Acyl-carrier protein. CoA + Apo-[acyl-carrier protein] <=> Adenosine 3',5'-bisphosphate + Acyl-carrier protein (R01625, EC 2.7.8.7). Catalysed by holo-[acyl-carrier protein] synthase: PhaeoP14_02949.
* alpha-D-Glucose <=> alpha-D-Glucose 6-phosphate. ATP + alpha-D-Glucose <=> ADP + alpha-D-Glucose 6-phosphate (R01786, EC 2.7.1.2). Catalysed by glucokinase: glk.
* (S)-3-Hydroxybutanoyl-CoA <=> Acetoacetyl-CoA. (S)-3-Hydroxybutanoyl-CoA + NAD+ <=> Acetoacetyl-CoA + NADH + H+ (R01975, EC 1.1.1.35). Catalysed by 3-hydroxyacyl-CoA dehydrogenase / enoyl-CoA hydratase / 3-hydroxybutyryl-CoA epimerase: fadJ (PhaeoP14_01122).
* N-Acetylornithine <=> N-Acetyl-L-glutamate 5-semialdehyde. N-Acetylornithine + 2-Oxoglutarate <=> N-Acetyl-L-glutamate 5-semialdehyde + L-Glutamate (R02283, EC 2.6.1.11). Catalysed by acetylornithine/N-succinyldiaminopimelate aminotransferase: argD (PhaeoP14_02209).
* Prunasin <=> Mandelonitrile. Prunasin + H2O <=> Mandelonitrile + D-Glucose (R02558, EC 3.2.1.21). Catalysed by beta-glucosidase: bglA.
* Prunasin <=> Amygdalin. Prunasin + D-Glucose <=> Amygdalin + H2O (R02985, EC 3.2.1.21). Catalysed by beta-glucosidase: bglA.
* (S)-3-Hydroxybutanoyl-CoA <=> Crotonoyl-CoA. (S)-3-Hydroxybutanoyl-CoA <=> Crotonoyl-CoA + H2O (R03026, EC 4.2.1.150, 4.2.1.17). Catalysed by short-chain-enoyl-CoA hydratase: PhaeoP14_03143, PhaeoP14_03459; 3-hydroxyacyl-CoA dehydrogenase / enoyl-CoA hydratase / 3-hydroxybutyryl-CoA epimerase: fadJ.
* (S)-2-Methylbutanoyl-CoA <=> 2-Methylbut-2-enoyl-CoA. (S)-2-Methylbutanoyl-CoA + Acceptor <=> 2-Methylbut-2-enoyl-CoA + Reduced acceptor (R03172, EC 1.3.8.7). Catalysed by acyl-CoA dehydrogenase: PhaeoP14_00481, PhaeoP14_01125, acdA3.
* 5-Phosphoribosylamine <=> 5'-Phosphoribosylglycinamide. ATP + 5-Phosphoribosylamine + Glycine <=> ADP + Orthophosphate + 5'-Phosphoribosylglycinamide (R04144, EC 6.3.4.13). Catalysed by phosphoribosylamine---glycine ligase: purD (PhaeoP14_02147).
* 5'-Phosphoribosylglycinamide <=> 5'-Phosphoribosyl-N-formylglycinamide. 10-Formyltetrahydrofolate + 5'-Phosphoribosylglycinamide <=> Tetrahydrofolate + 5'-Phosphoribosyl-N-formylglycinamide (R04325, EC 2.1.2.2). Catalysed by phosphoribosylglycinamide formyltransferase 1: purN (PhaeoP14_01247).
* 5'-Phosphoribosyl-N-formylglycinamide <=> 2-(Formamido)-N1-(5'-phosphoribosyl)acetamidine. ATP + 5'-Phosphoribosyl-N-formylglycinamide + L-Glutamine + H2O <=> ADP + Orthophosphate + 2-(Formamido)-N1-(5'-phosphoribosyl)acetamidine + L-Glutamate (R04463, EC 6.3.5.3). Catalysed by phosphoribosylformylglycinamidine synthase subunit PurS: purS (PhaeoP14_01262); phosphoribosylformylglycinamidine synthase subunit PurQ / glutaminase: purQ; phosphoribosylformylglycinamidine synthase subunit PurL: purL (PhaeoP14_01611).
* 2-(Formamido)-N1-(5'-phosphoribosyl)acetamidine <=> Aminoimidazole ribotide. ATP + 2-(Formamido)-N1-(5'-phosphoribosyl)acetamidine <=> ADP + Orthophosphate + Aminoimidazole ribotide (R04208, EC 6.3.3.1). Catalysed by phosphoribosylformylglycinamidine cyclo-ligase: purM (PhaeoP14_01246).
* Aminoimidazole ribotide <=> 5-Carboxyamino-1-(5-phospho-D-ribosyl)imidazole. ATP + Aminoimidazole ribotide + HCO3- <=> ADP + Orthophosphate + 5-Carboxyamino-1-(5-phospho-D-ribosyl)imidazole (R07404, EC 6.3.4.18). Catalysed by 5-(carboxyamino)imidazole ribonucleotide synthase: purK (PhaeoP14_02273).
* 5-Carboxyamino-1-(5-phospho-D-ribosyl)imidazole <=> 1-(5-Phospho-D-ribosyl)-5-amino-4-imidazolecarboxylate (R07405, EC 5.4.99.18). Catalysed by 5-(carboxyamino)imidazole ribonucleotide mutase: purE (PhaeoP14_02272).
* 1-(5-Phospho-D-ribosyl)-5-amino-4-imidazolecarboxylate <=> 1-(5'-Phosphoribosyl)-5-amino-4-(N-succinocarboxamide)-imidazole. ATP + 1-(5-Phospho-D-ribosyl)-5-amino-4-imidazolecarboxylate + L-Aspartate <=> ADP + Orthophosphate + 1-(5'-Phosphoribosyl)-5-amino-4-(N-succinocarboxamide)-imidazole (R04591, EC 6.3.2.6). Catalysed by phosphoribosylaminoimidazole-succinocarboxamide synthase: purC (PhaeoP14_01261).
* 1-(5'-Phosphoribosyl)-5-amino-4-(N-succinocarboxamide)-imidazole <=> 1-(5'-Phosphoribosyl)-5-amino-4-imidazolecarboxamide. 1-(5'-Phosphoribosyl)-5-amino-4-(N-succinocarboxamide)-imidazole <=> Fumarate + 1-(5'-Phosphoribosyl)-5-amino-4-imidazolecarboxamide (R04559, EC 4.3.2.2). Catalysed by adenylosuccinate lyase: purB (PhaeoP14_01727).
* 1-(5'-Phosphoribosyl)-5-amino-4-imidazolecarboxamide <=> 1-(5'-Phosphoribosyl)-5-formamido-4-imidazolecarboxamide. 10-Formyltetrahydrofolate + 1-(5'-Phosphoribosyl)-5-amino-4-imidazolecarboxamide <=> Tetrahydrofolate + 1-(5'-Phosphoribosyl)-5-formamido-4-imidazolecarboxamide (R04560, EC 2.1.2.3). Catalysed by phosphoribosylaminoimidazolecarboxamide formyltransferase / IMP cyclohydrolase: purH.
* (2S,3S)-3-Hydroxy-2-methylbutanoyl-CoA <=> 2-Methylacetoacetyl-CoA. (2S,3S)-3-Hydroxy-2-methylbutanoyl-CoA + NAD+ <=> 2-Methylacetoacetyl-CoA + NADH + H+ (R04203, EC 1.1.1.35). Catalysed by 3-hydroxyacyl-CoA dehydrogenase / enoyl-CoA hydratase / 3-hydroxybutyryl-CoA epimerase: fadJ.
* (2S,3S)-3-Hydroxy-2-methylbutanoyl-CoA <=> 2-Methylbut-2-enoyl-CoA. (2S,3S)-3-Hydroxy-2-methylbutanoyl-CoA <=> 2-Methylbut-2-enoyl-CoA + H2O (R04204, EC 4.2.1.17). Catalysed by 3-hydroxyacyl-CoA dehydrogenase / enoyl-CoA hydratase / 3-hydroxybutyryl-CoA epimerase: fadJ.
* 2-Octaprenyl-6-methoxy-1,4-benzoquinone <=> 2-Octaprenyl-3-methyl-6-methoxy-1,4-benzoquinone. 2-Octaprenyl-6-methoxy-1,4-benzoquinone + S-Adenosyl-L-methionine <=> 2-Octaprenyl-3-methyl-6-methoxy-1,4-benzoquinone + S-Adenosyl-L-homocysteine (R04990). Catalysed by demethylmenaquinone methyltransferase / 2-methoxy-6-polyprenyl-1,4-benzoquinol methylase: ubiE.
* 2-Octaprenyl-3-methyl-5-hydroxy-6-methoxy-1,4-benzoquinone <=> Ubiquinone-8. 2-Octaprenyl-3-methyl-5-hydroxy-6-methoxy-1,4-benzoquinone + S-Adenosyl-L-methionine <=> Ubiquinone-8 + S-Adenosyl-L-homocysteine (R05614, EC 2.1.1.64). Catalysed by 2-polyprenyl-6-hydroxyphenyl methylase / 3-demethylubiquinone-9 3-methyltransferase: ubiG.
* Lathosterol <=> 7-Dehydrocholesterol. Lathosterol + 2 Ferrocytochrome b5 + Oxygen + 2 H+ <=> 7-Dehydrocholesterol + 2 Ferricytochrome b5 + 2 H2O (R07215, EC 1.14.19.20). Catalysed by Delta7-sterol 5-desaturase: PhaeoP14_02531.
* UDP-glucose <=> D-Glucose 1-phosphate. UTP + D-Glucose 1-phosphate <=> Diphosphate + UDP-glucose (R00289, EC 2.7.7.9). Catalysed by UTP--glucose-1-phosphate uridylyltransferase: celA (PhaeoP14_03255).
* D-Fructose <=> D-Fructose 6-phosphate. ATP + D-Fructose <=> ADP + D-Fructose 6-phosphate (R00760, EC 2.7.1.4). Catalysed by fructokinase: frk (PhaeoP14_02564).
* Sucrose <=> D-Fructose. Sucrose + H2O <=> D-Fructose + D-Glucose (R00801, EC 3.2.1.20). Catalysed by alpha-glucosidase: aglA (PhaeoP14_00710).
* (S)-3-Methyl-2-oxopentanoic acid + Enzyme N6-(lipoyl)lysine <=> [Dihydrolipoyllysine-residue (2-methylpropanoyl)transferase] S-(2-methylbutanoyl)dihydrolipoyllysine + CO2 (R04225, EC 1.2.4.4). Catalysed by 2-oxoisovalerate dehydrogenase E1 component: PhaeoP14_03162.
* Prephytoene diphosphate <=> all-trans-Phytoene + Diphosphate (R07270, EC 2.5.1.32). Catalysed by 15-cis-phytoene synthase: PhaeoP14_01547.
* Episterol + 2 Ferrocytochrome b5 + Oxygen + 2 H+ <=> 5,7,24(28)-Ergostatrienol + 2 Ferricytochrome b5 + 2 H2O (R07505). Catalysed by Delta7-sterol 5-desaturase: PhaeoP14_02531.
* Enzyme N6-(dihydrolipoyl)lysine + NAD+ <=> Enzyme N6-(lipoyl)lysine + NADH + H+ (R07618, EC 1.8.1.4). Catalysed by dihydrolipoyl dehydrogenase: lpd2, lpdA2, lpdA.

## Other genes on the map
* ppdK (PhaeoP14_00573): pyruvate, phosphate dikinase PpdK [K01006; EC 2.7.9.1]
* PhaeoP14_01042: phosphate:acyl-[acyl carrier protein] acyltransferase [K03621; EC 2.3.1.274]

## Modules complete in this genome
* Valine/isoleucine biosynthesis, pyruvate => valine / 2-oxobutanoate => isoleucine (M00019)
* Cysteine biosynthesis, serine => cysteine (M00021)
* Shikimate pathway, phosphoenolpyruvate + erythrose-4P => chorismate (M00022)
* Tryptophan biosynthesis, chorismate => tryptophan (M00023)
* C10-C20 isoprenoid biosynthesis, bacteria (M00364)
* C5 isoprenoid biosynthesis, non-mevalonate pathway (M00096)
* Leucine biosynthesis, 2-oxoisovalerate => 2-oxoisocaproate (M00432)
* dTDP-L-Rha biosynthesis, Glc-1P => dTDP-L-Rha (M00793)

## Related pathways
* Glycolysis / Gluconeogenesis; Citrate cycle (TCA cycle); Pentose phosphate pathway; Ascorbate and aldarate metabolism; Mycolic acid biosynthesis; Steroid biosynthesis; Ubiquinone and other terpenoid-quinone biosynthesis; Arginine biosynthesis; Purine metabolism; Alanine, aspartate and glutamate metabolism; Glycine, serine and threonine metabolism; Monobactam biosynthesis; Cysteine and methionine metabolism; Valine, leucine and isoleucine degradation; Valine, leucine and isoleucine biosynthesis; Lysine biosynthesis; Carbapenem biosynthesis; Histidine metabolism; Tryptophan metabolism; Phenylalanine, tyrosine and tryptophan biosynthesis; Novobiocin biosynthesis; Phenazine biosynthesis; Phosphonate and phosphinate metabolism; Cyanoamino acid metabolism; Starch and sucrose metabolism; Streptomycin biosynthesis; Polyketide sugar unit biosynthesis; Acarbose and validamycin biosynthesis; Glycerolipid metabolism; Glycerophospholipid metabolism; alpha-Linolenic acid metabolism; Glyoxylate and dicarboxylate metabolism; Butanoate metabolism; Riboflavin metabolism; Pantothenate and CoA biosynthesis; Porphyrin metabolism; Terpenoid backbone biosynthesis; Carotenoid biosynthesis; Biosynthesis of various antibiotics; Biosynthesis of various plant secondary metabolites
